Cardiolipin Biosynthesis CL(22:5(4Z,7Z,10Z,13Z,16Z)/14:0/18:2(9Z,12Z)/18:2(9Z,12Z)) (SMP0229619)

Organism: Homo sapiens
Category: Metabolite Pathway / Metabolic

Description
Cardiolipin (CL) is an important component of the inner mitochondrial membrane where it constitutes about 20% of the total lipid composition. It is essential for the optimal function of numerous enzymes that are involved in mitochondrial energy metabolism (Wikipedia). Cardiolipin biosynthesis occurs mainly in the mitochondria, but there also exists an alternative synthesis route for CDP-diacylglycerol that takes place in the endoplasmic reticulum. This second route may supplement this pathway. All membrane-localized enzymes are coloured dark green in the image. First, dihydroxyacetone phosphate (or glycerone phosphate) from glycolysis is used by the cytosolic enzyme glycerol-3-phosphate dehydrogenase [NAD(+)] to synthesize sn-glycerol 3-phosphate. Second, the mitochondrial outer membrane enzyme glycerol-3-phosphate acyltransferase esterifies an acyl-group to the sn-1 position of sn-glycerol 3-phosphate to form 1-acyl-sn-glycerol 3-phosphate (lysophosphatidic acid or LPA). Third, the enzyme 1-acyl-sn-glycerol-3-phosphate acyltransferase converts LPA into phosphatidic acid (PA or 1,2-diacyl-sn-glycerol 3-phosphate) by esterifying an acyl-group to the sn-2 position of the glycerol backbone. PA is then transferred to the inner mitochondrial membrane to continue cardiolipin synthesis. Fourth, magnesium-dependent phosphatidate cytidylyltransferase catalyzes the conversion of PA into CDP-diacylglycerol. Fifth, CDP-diacylglycerol--glycerol-3-phosphate 3-phosphatidyltransferase synthesizes phosphatidylglycerophosphate (PGP). Sixth, phosphatidylglycerophosphatase and protein-tyrosine phosphatase dephosphorylates PGP to form phosphatidylglycerol (PG). Last, cardiolipin synthase catalyzes the synthesis of cardiolipin by transferring a phosphatidyl group from a second CDP-diacylglycerol to PG. It requires a divalent metal cation cofactor.

Proteins
Glycerol-3-phosphate dehydrogenase [NAD(+)], cytoplasmic (GPD1, P21695); 1-Acyl-sn-glycerol-3-phosphate acyltransferase epsilon (AGPAT5, Q9NUQ2); Phosphatidate cytidylyltransferase 2 (CDS2, O95674); CDP-diacylglycerol--glycerol-3-phosphate 3-phosphatidyltransferase, mitochondrial (PGS1, Q32NB8); Phosphatidylglycerophosphatase and protein-tyrosine phosphatase 1 (PTPMT1, Q8WUK0); Cardiolipin synthase (CRLS1, Q9UJA2); Glycerol-3-phosphate acyltransferase

Genes in the diagram
GPAM

Metabolites
CDP-DG(18:2(9Z,12Z)/18:2(9Z,12Z)); Coenzyme A; Cytidine monophosphate; Cytidine triphosphate; Dihydroxyacetone phosphate; Glycerol 3-phosphate; Hydrogen Ion; LysoPA(22:5(4Z,7Z,10Z,13Z,16Z)/0:0); NAD; NADH; Osbondoyl-CoA; PA(22:5(4Z,7Z,10Z,13Z,16Z)/14:0); PG(16:0/16:0); Phosphate; Pyrophosphate; Tetradecanoyl-CoA ; Water

Reactions among these elements
1. Dihydroxyacetone phosphate + NADH => Glycerol 3-phosphate + NAD; catalyst: Glycerol-3-phosphate dehydrogenase [NAD(+)], cytoplasmic (GPD1)
2. Osbondoyl-CoA + Glycerol 3-phosphate => Coenzyme A + LysoPA(22:5(4Z,7Z,10Z,13Z,16Z)/0:0); catalyst: Glycerol-3-phosphate acyltransferase (GPAM)

References
PMID 16678169, PMID 21173190, PMID 22409430, PMID 18238778, PMID 16460752, PMID 24549054, PMID 7772607, PMID 14702039, PMID 17974005